One subsystem of Path2Models BMID000000141065, a genome-scale metabolic model of Enterobacter cloacae EcWSU1: 12 reactions and 12 genes.
The model assigns no subsystems; reactions are grouped by the KEGG pathway of their KEGG reaction, so a group may be only a fragment of its pathway. Arrows are two-way because the pipeline did not curate directions.

1. R07859, EC 3.1.1.4
   alpha-linolenate + 1-acylglycerophosphocholine <-> a 1,2-diacyl-sn-glycero-3-phosphocholine + H2O  (intracellular)
   Genes: EcWSU1_04360 or MetaCyc_GHCE_4453_MONOMER

2. R07860, EC 3.1.1.32
   2-acylglycerophosphocholine + alpha-linolenate <-> a 1,2-diacyl-sn-glycero-3-phosphocholine + H2O  (intracellular)
   Genes: EcWSU1_04360

3. R07898, EC 1.1.1.211, 1.1.1.35
   H(+) + NADH(2-) + OPC4-3-ketoacyl-CoA <-> OPC4-3-hydroxyacyl-CoA + NAD(+)  (intracellular)
   Genes: MetaCyc_GHCE_2108_MONOMER

4. R07897, EC 4.2.1.17, 4.2.1.74
   H2O + OPC4-trans-2-enoyl-CoA <-> OPC4-3-hydroxyacyl-CoA  (intracellular)
   Genes: MetaCyc_GHCE_2106_MONOMER or MetaCyc_GHCE_2107_MONOMER or MetaCyc_GHCE_2544_MONOMER

5. R07890, EC 1.1.1.211, 1.1.1.35
   H(+) + NADH(2-) + OPC8-3-ketoacyl-CoA <-> OPC8-3-hydroxyacyl-CoA + NAD(+)  (intracellular)
   Genes: MetaCyc_GHCE_2108_MONOMER

6. R07889, EC 4.2.1.17, 4.2.1.74
   H2O + OPC8-trans-2-enoyl-CoA <-> OPC8-3-hydroxyacyl-CoA  (intracellular)
   Genes: MetaCyc_GHCE_2106_MONOMER or MetaCyc_GHCE_2107_MONOMER or MetaCyc_GHCE_2544_MONOMER

7. R07894, EC 1.1.1.211, 1.1.1.35
   H(+) + NADH(2-) + OPC6-3-ketoacyl-CoA <-> OPC6-3-hydroxyacyl-CoA + NAD(+)  (intracellular)
   Genes: MetaCyc_GHCE_2108_MONOMER

8. R07893, EC 4.2.1.17, 4.2.1.74
   H2O + OPC6-trans-2-enoyl-CoA <-> OPC6-3-hydroxyacyl-CoA  (intracellular)
   Genes: MetaCyc_GHCE_2106_MONOMER or MetaCyc_GHCE_2107_MONOMER or MetaCyc_GHCE_2544_MONOMER

9. R07899, EC 2.3.1.16
   CoA + OPC4-3-ketoacyl-CoA <-> acetyl-CoA(4-) + jasmonoyl-CoA  (intracellular)
   Genes: MetaCyc_GHCE_2110_MONOMER or MetaCyc_GHCE_3273_MONOMER or MetaCyc_GHCE_3274_MONOMER or MetaCyc_GHCE_4430_MONOMER

10. R07902, EC 3.1.2.20, 3.2.1.-
   H2O + jasmonoyl-CoA <-> H(+) + CoA + (+)-7-iso-jasmonate  (intracellular)
   Genes: MetaCyc_GHCE_1006_MONOMER or MetaCyc_GHCE_2109_MONOMER

11. R07891, EC 2.3.1.16
   CoA + OPC8-3-ketoacyl-CoA <-> acetyl-CoA(4-) + OPC6-CoA  (intracellular)
   Genes: MetaCyc_GHCE_2110_MONOMER or MetaCyc_GHCE_3273_MONOMER or MetaCyc_GHCE_3274_MONOMER or MetaCyc_GHCE_4430_MONOMER

12. R07895, EC 2.3.1.16
   CoA + OPC6-3-ketoacyl-CoA <-> acetyl-CoA(4-) + OPC4-CoA  (intracellular)
   Genes: MetaCyc_GHCE_2110_MONOMER or MetaCyc_GHCE_3273_MONOMER or MetaCyc_GHCE_3274_MONOMER or MetaCyc_GHCE_4430_MONOMER

Subsystem: alpha-Linolenic acid metabolism